Cardiolipin Biosynthesis CL(a-13:0/i-18:0/i-14:0/a-21:0) (SMP0047337, PW048243)

Organism: Homo sapiens
Category: Disease

Description:
Cardiolipin (CL) is an important component of the inner mitochondrial membrane where it constitutes about 20% of the total lipid composition. It is essential for the optimal function of numerous enzymes that are involved in mitochondrial energy metabolism. (Wikipedia) Cardiolipin biosynthesis occurs mainly in the mitochondria, but there also exists an alternative synthesis route for CDP-diacylglycerol that takes place in the endoplasmic reticulum. This second route may supplement this pathway. All membrane-localized enzymes are coloured dark green in the image. First, dihydroxyacetone phosphate (or glycerone phosphate) from glycolysis is used by the cytosolic enzyme glycerol-3-phosphate dehydrogenase [NAD(+)] to synthesize sn-glycerol 3-phosphate. Second, the mitochondrial outer membrane enzyme glycerol-3-phosphate acyltransferase esterifies an acyl-group to the sn-1 position of sn-glycerol 3-phosphate to form 1-acyl-sn-glycerol 3-phosphate (lysophosphatidic acid or LPA). Third, the enzyme 1-acyl-sn-glycerol-3-phosphate acyltransferase converts LPA into phosphatidic acid (PA or 1,2-diacyl-sn-glycerol 3-phosphate) by esterifying an acyl-group to the sn-2 position of the glycerol backbone. PA is then transferred to the inner mitochondrial membrane to continue cardiolipin synthesis. Fourth, magnesium-dependent phosphatidate cytidylyltransferase catalyzes the conversion of PA into CDP-diacylglycerol. Fifth, CDP-diacylglycerol--glycerol-3-phosphate 3-phosphatidyltransferase synthesizes phosphatidylglycerophosphate (PGP). Sixth, phosphatidylglycerophosphatase and protein-tyrosine phosphatase dephosphorylates PGP to form phosphatidylglycerol (PG). Last, cardiolipin synthase catalyzes the synthesis of cardiolipin by transferring a phosphatidyl group from a second CDP-diacylglycerol to PG. It requires a divalent metal cation cofactor. Newly synthesized cardiolipins undergo remodeling, a process carried out by the enzyme tafazzin. A mutated tafazzin gene disrupts this post-synthetic remodeling and causes Barth syndrome (BTHS), an X-linked human disease (PMID: 16973164). BTHS patients seem to lack acyl specificity and consequently, many potential cardiolipin species can exist (PMID: 16226238).

Proteins:
Phosphatidate cytidylyltransferase 2 (CDS2, O95674); Cardiolipin synthase (CRLS1, Q9UJA2); CDP-diacylglycerol--glycerol-3-phosphate 3-phosphatidyltransferase, mitochondrial (PGS1, Q32NB8); Glycerol-3-phosphate acyltransferase 1, mitochondrial (GPAM, Q9HCL2); Glycerol-3-phosphate dehydrogenase [NAD(+)], cytoplasmic (GPD1, P21695); Phosphatidylglycerophosphatase and protein-tyrosine phosphatase 1 (PTPMT1, Q8WUK0); 1-acyl-sn-glycerol-3-phosphate acyltransferase epsilon (AGPAT5, Q9NUQ2)

Metabolites:
Anteisotridecanoyl-CoA; CDP-DG(a-13:0/i-18:0); CDP-DG(i-14:0/a-21:0); CL(a-13:0/i-18:0/i-14:0/a-21:0); Coenzyme A; Cytidine monophosphate; Cytidine triphosphate; Dihydroxyacetone phosphate; Glycerol 3-phosphate; Hydrogen Ion; Isooctadecanoyl-CoA; LPA(a-13:0/0:0); NAD; NADH; PA(a-13:0/i-18:0); PG(a-13:0/i-18:0); PGP(a-13:0/i-18:0); Phosphate; Pyrophosphate; Water

Steps:
1. NADH + Dihydroxyacetone phosphate + Hydrogen Ion => NAD + Glycerol 3-phosphate; catalyst: Glycerol-3-phosphate dehydrogenase [NAD(+)], cytoplasmic (GPD1)
2. Anteisotridecanoyl-CoA + Glycerol 3-phosphate => Coenzyme A + LPA(a-13:0/0:0); catalyst: Glycerol-3-phosphate acyltransferase 1, mitochondrial (GPAM)
3. Isooctadecanoyl-CoA + LPA(a-13:0/0:0) => Coenzyme A + PA(a-13:0/i-18:0); catalyst: 1-acyl-sn-glycerol-3-phosphate acyltransferase epsilon (AGPAT5)
4. Cytidine triphosphate + PA(a-13:0/i-18:0) => CDP-DG(a-13:0/i-18:0) + Pyrophosphate; catalyst: Phosphatidate cytidylyltransferase 2 (CDS2); EC 2.7.7.41
5. CDP-DG(a-13:0/i-18:0) + Glycerol 3-phosphate => Cytidine monophosphate + PGP(a-13:0/i-18:0); catalyst: CDP-diacylglycerol--glycerol-3-phosphate 3-phosphatidyltransferase, mitochondrial (PGS1); EC 2.7.8.5
6. Water + PGP(a-13:0/i-18:0) => PG(a-13:0/i-18:0) + Phosphate; catalyst: Phosphatidylglycerophosphatase and protein-tyrosine phosphatase 1 (PTPMT1)
7. PG(a-13:0/i-18:0) + CDP-DG(i-14:0/a-21:0) => Cytidine monophosphate + CL(a-13:0/i-18:0/i-14:0/a-21:0); catalyst: Cardiolipin synthase (CRLS1)

Linked pathways:
Glycolysis via Dihydroxyacetone phosphate

References:
PMID 16678169, PMID 21173190, PMID 22409430, PMID 18238778, PMID 16460752, PMID 24549054, PMID 7772607, PMID 14702039, PMID 17974005